MetaCyc:dTDP-beta-L-rhamnose biosynthesis in an organism or community that the file does not name
Subsystem of Model Exported from COBRA Toolbox (emilpaulitz/PCM), a genome-scale metabolic model of an organism or community that the file does not name. It holds 4 reactions and 8 genes.

1. Phosphoglucomutase (PGM_h), EC 5.4.2.2
   beta-D-glucose 6-phosphate <=> Glucose 1-phosphate  (chloroplast)
   Genes: LOC101267287 or lcl_NC_015440.3_prot_XP_004234144.1_240 or lcl_NC_015441.3_prot_XP_004237570.2_1229 or lcl_NC_015441.3_prot_XP_004237571.1_1227 or lcl_NC_015441.3_prot_XP_010319883.1_1228

2. alpha-D-glucose 1,6-phosphomutase (R08639), EC 5.4.2.2
   2 H+, proton + Glucose 1-phosphate <=> D-Glucose 6-phosphate  (chloroplast)
   Genes: LOC101267287 or lcl_NC_015440.3_prot_XP_004234144.1_240

3. dTDP-4-dehydro-6-deoxy-alpha-D-glucose 3,5-epimerase; (R06514), EC 5.1.3.13
   dTDP-4-oxo-6-deoxy-D-glucose => dTDP-4-dehydro-beta-L-rhamnose  (chloroplast)
   Genes: Potri.001G112000 or Potri.003G120000 or Potri.018G008800
   Note: Evidence and GPR from Uniprot or BRENDA

4. dTDP-beta-L-rhamnose:NADP+ 4-oxidoreductase; (R02777), EC 1.1.1.133
   NADPH + H+, proton + dTDP-4-dehydro-beta-L-rhamnose => NADP+ + dTDP-L-rhamnose  (chloroplast)
   Genes: Potri.001G112000 or Potri.003G120000 or Potri.018G008800
   Note: Evidence and GPR from Uniprot or BRENDA